Cardiolipin Biosynthesis CL(8:0/11:0/23:0/25:0) (SMP0228543)

Organism: Homo sapiens
Category: Metabolite Pathway / Metabolic

Description:
Cardiolipin (CL) is an important component of the inner mitochondrial membrane where it constitutes about 20% of the total lipid composition. It is essential for the optimal function of numerous enzymes that are involved in mitochondrial energy metabolism (Wikipedia). Cardiolipin biosynthesis occurs mainly in the mitochondria, but there also exists an alternative synthesis route for CDP-diacylglycerol that takes place in the endoplasmic reticulum. This second route may supplement this pathway. All membrane-localized enzymes are coloured dark green in the image. First, dihydroxyacetone phosphate (or glycerone phosphate) from glycolysis is used by the cytosolic enzyme glycerol-3-phosphate dehydrogenase [NAD(+)] to synthesize sn-glycerol 3-phosphate. Second, the mitochondrial outer membrane enzyme glycerol-3-phosphate acyltransferase esterifies an acyl-group to the sn-1 position of sn-glycerol 3-phosphate to form 1-acyl-sn-glycerol 3-phosphate (lysophosphatidic acid or LPA). Third, the enzyme 1-acyl-sn-glycerol-3-phosphate acyltransferase converts LPA into phosphatidic acid (PA or 1,2-diacyl-sn-glycerol 3-phosphate) by esterifying an acyl-group to the sn-2 position of the glycerol backbone. PA is then transferred to the inner mitochondrial membrane to continue cardiolipin synthesis. Fourth, magnesium-dependent phosphatidate cytidylyltransferase catalyzes the conversion of PA into CDP-diacylglycerol. Fifth, CDP-diacylglycerol--glycerol-3-phosphate 3-phosphatidyltransferase synthesizes phosphatidylglycerophosphate (PGP). Sixth, phosphatidylglycerophosphatase and protein-tyrosine phosphatase dephosphorylates PGP to form phosphatidylglycerol (PG). Last, cardiolipin synthase catalyzes the synthesis of cardiolipin by transferring a phosphatidyl group from a second CDP-diacylglycerol to PG. It requires a divalent metal cation cofactor.

Reactions among these elements:
1. Dihydroxyacetone phosphate + NADH => Glycerol 3-phosphate + NAD; enzyme: Glycerol-3-phosphate dehydrogenase [NAD(+)], cytoplasmic (GPD1)
2. Octanoyl-CoA + Glycerol 3-phosphate => Coenzyme A + LysoPA(8:0/0:0); enzyme: Glycerol-3-phosphate acyltransferase (GPAM)

Proteins:
Glycerol-3-phosphate dehydrogenase [NAD(+)], cytoplasmic (GPD1, P21695); 1-Acyl-sn-glycerol-3-phosphate acyltransferase epsilon (AGPAT5, Q9NUQ2); Phosphatidate cytidylyltransferase 2 (CDS2, O95674); CDP-diacylglycerol--glycerol-3-phosphate 3-phosphatidyltransferase, mitochondrial (PGS1, Q32NB8); Phosphatidylglycerophosphatase and protein-tyrosine phosphatase 1 (PTPMT1, Q8WUK0); Cardiolipin synthase (CRLS1, Q9UJA2); Glycerol-3-phosphate acyltransferase

Genes in the diagram:
GPAM

Metabolites:
Coenzyme A; Cytidine monophosphate; Cytidine triphosphate; Dihydroxyacetone phosphate; Glycerol 3-phosphate; Hydrogen Ion; LysoPA(8:0/0:0); NAD; NADH; Octanoyl-CoA; PG(16:0/16:0); Phosphate; Pyrophosphate; Undecanoyl-CoA; Water

References:
PMID 16678169, PMID 21173190, PMID 22409430, PMID 16460752, PMID 24549054, PMID 7772607, PMID 14702039, PMID 17974005